One subsystem of Path2Models BMID000000140677, a genome-scale metabolic model of Nostoc azollae (strain 0708): 21 reactions and 7 genes.
The model assigns no subsystems; reactions are grouped by the KEGG pathway of their KEGG reaction, so a group may be only a fragment of its pathway. Arrows are two-way because the pipeline did not curate directions.

1. R07554, EC 1.14.13.-
   (2'S)-Deoxymyxol 2'-(2,4-di-O-methyl-alpha-L-fucoside) <-> myxol-2'-dimethyl-fucoside  (intracellular)
   Genes: Aazo_2209
   KEGG R07554

2. R07556, EC 1.14.13.-
   (2'S)-Deoxymyxol 2'-alpha-L-fucoside <-> myxol-2' fucoside  (intracellular)
   Genes: Aazo_2209
   KEGG R07556

3. R07563
   canthaxanthin <-> echinenone  (intracellular)
   Genes: Aazo_5057
   KEGG R07563

4. R05345
   all-trans-beta-carotene <-> echinenone  (intracellular)
   Genes: Aazo_5057
   KEGG R05345

5. echinenone,NADH:oxygen 3'-oxidoreductase, EC 1.14.13.129
   H2O + 3'-hydroxyechinenone + NAD(+) <-> H(+) + NADH(2-) + echinenone + dioxygen  (intracellular)
   Genes: Aazo_2209
   KEGG R07561

6. beta-carotene,NADH:oxygen 3-oxidoreductase, EC 1.14.13.129
   beta-cryptoxanthin + H2O + NAD(+) <-> H(+) + NADH(2-) + dioxygen + all-trans-beta-carotene  (intracellular)
   Genes: Aazo_2209
   KEGG R07558

7. carotenoid beta-end group lyase (decyclizing), EC 5.5.1.19
   all-trans-beta-carotene <-> gamma-carotene  (intracellular)
   Genes: Aazo_2267 or Aazo_4804
   KEGG R03824

8. carotenoid beta-end group lyase (decyclizing), EC 5.5.1.19
   lycopene <-> gamma-carotene  (intracellular)
   Genes: Aazo_2267 or Aazo_4804
   KEGG R05341

9. beta-cryptoxanthin,NADH:oxygen 3'-oxidoreductase, EC 1.14.13.129
   H2O + zeaxanthin + NAD(+) <-> H(+) + NADH(2-) + beta-cryptoxanthin + dioxygen  (intracellular)
   Genes: Aazo_2209
   KEGG R07559

10. alpha-carotene,NADH:oxygen 3-oxidoreductase, EC 1.14.13.129
   H2O + NAD(+) + zeinoxanthin <-> H(+) + NADH(2-) + alpha-carotene + dioxygen  (intracellular)
   Genes: Aazo_2209
   KEGG R07530

11. Neurosporene, hydrogen-donor:oxygen oxidoreductase, EC 1.3.5.6, 1.3.99.26, 1.3.99.30, 1.3.99.31
   2 H2O + lycopene + an oxidized electron acceptor <-> AH2 + dioxygen + neurosporene  (intracellular)
   Genes: Aazo_4788
   KEGG R04800

12. zeta-Carotene, hydrogen-donor:oxygen oxidoreductase, EC 1.3.5.6, 1.3.99.26, 1.3.99.28, 1.3.99.30, 1.3.99.31
   2 H2O + an oxidized electron acceptor + neurosporene <-> all-trans-zeta-carotene + AH2 + dioxygen  (intracellular)
   Genes: Aazo_4788
   KEGG R04798

13. 15-cis-phytoene:acceptor oxidoreductase, EC 1.3.5.5, 1.3.99.-, 1.3.99.28, 1.3.99.29, 1.3.99.30, 1.3.99.31
   all-trans-zeta-carotene + AH2 <-> all-trans-phytofluene + an oxidized electron acceptor  (intracellular)
   Genes: Aazo_2875
   KEGG R04787

14. 15-cis-phytoene:plastoquinone oxidoreductase, EC 1.3.5.5
   all-trans-phytofluene + AH2 <-> all-trans-phytoene + an oxidized electron acceptor  (intracellular)
   Genes: Aazo_2875
   KEGG R04786

15. prephytoene diphosphate:geranylgeranyl-diphosphate geranylgeranyltransferase, EC 2.5.1.32, 2.5.1.99
   diphosphate(3-) + all-trans-phytoene <-> (1R,2R,3R)-prephytoene diphosphate  (intracellular)
   Genes: Aazo_2874
   KEGG R07270

16. prephytoene diphosphate:geranylgeranyl-diphosphate geranylgeranyltransferase, EC 2.5.1.32
   diphosphate(3-) + 15-cis-phytoene <-> (1R,2R,3R)-prephytoene diphosphate  (intracellular)
   Genes: Aazo_2874
   KEGG R04218

17. Geranylgeranyl-diphosphate:geranylgeranyl-diphosphate geranylgeranyltransferase, EC 2.5.1.32, 2.5.1.99
   2 Geranylgeranyl diphosphate <-> diphosphate(3-) + (1R,2R,3R)-prephytoene diphosphate  (intracellular)
   Genes: Aazo_2874
   KEGG R02065

18. 9,9'-dicis-zeta-carotene:quinone oxidoreductase, EC 1.3.5.6
   a quinone + 9,9'-di-cis-zeta-carotene <-> a quinol + 7,9,9'-tri-cis-neurosporene  (intracellular)
   Genes: Aazo_4788
   KEGG R09656

19. 7,9,9'-tricis-neurosporene:quinone oxidoreductase, EC 1.3.5.6
   a quinone + 7,9,9'-tri-cis-neurosporene <-> 7,7',9,9'-tetra-cis-lycopene + a quinol  (intracellular)
   Genes: Aazo_4788
   KEGG R09658

20. 15-cis-phytoene:plastoquinone oxidoreductase, EC 1.3.5.5
   15-cis-phytoene + Plastoquinone <-> 15,9'-di-cis-phytofluene + Plastoquinol  (intracellular)
   Genes: Aazo_2875
   KEGG R09653

21. 15,9'-dicis-phytofluene:plastoquinone oxidoreductase, EC 1.3.5.5
   9,9',15-tri-cis-zeta-carotene + Plastoquinol <-> 15,9'-di-cis-phytofluene + Plastoquinone  (intracellular)
   Genes: Aazo_2875
   KEGG R09654

Subsystem: Carotenoid biosynthesis